Alanine, aspartate and glutamate metabolism in Turicibacter sanguinis
Subsystem of 154288.73 (emmamglass/ProbioticsAndWomensHealth), a genome-scale metabolic model of Turicibacter sanguinis. It holds 11 reactions and 20 genes.
The model file names no subsystems; reactions are grouped by the subsystem or pathway that their identifiers have in BiGG, VMH, KEGG or MetaCyc, so a group may be only a fragment of its pathway.
The model names genes by KEGG entries, such as sbf:JCM31447_02640. These are probably homologs, not this organism's own genes.

reaction | equation | compartment | EC | gene rule | PMID
rxn27716_c: 2-(Nomega-L-arginino)succinate arginine-lyase (fumarate-forming) | L-Argininosuccinate <=> L-Arginine + Fumarate | cytosol | 4.3.2.1 | sbf:JCM31447_02640 | -
rxn30680_c: GLUN | H2O + L-Glutamine => NH3 + L-Glutamate | cytosol | 3.5.1.2, 3.5.1.38, 6.3.5.4 | tsg:HLK68_03735 or tsg:HLK68_03730 or haxi:HAALTHF_04080n | -
rxn32371_c: Glucosamine--Fructose-6-Phosphate Aminotransferase (Isomerizing) | D-fructose-6-phosphate + L-Glutamine <=> D-Glucosamine phosphate + L-Glutamate | cytosol | 2.6.1.16 | asac:ATHSA_1101 or tsg:HLK68_05720 | -
rxn19836_c: Glutamate-Ammonia Ligase | ATP + NH3 + L-Glutamate => ADP + Phosphate + L-Glutamine + H+ | cytosol | 6.3.1.2 | tsg:HLK68_03670 | -
rxn38046_c: AS | L-Aspartate + H2O + ATP + L-Glutamine => L-Asparagine + PPi + AMP + L-Glutamate + 2 H+ | cytosol | 6.3.5.4 | tsg:HLK68_01175 or tur:AT726_02545 or tsg:HLK68_12590 | -
rxn27889_c: GOGAT | NADP + 2 L-Glutamate <=> NADPH + 2-Oxoglutarate + L-Glutamine + H+ | cytosol | 1.4.1.13 | tsg:HLK68_08245 or alq:C7Y71_011710 | -
rxn27887_c: Glutamate Dehydrogenase 2 | H2O + NADP + L-Glutamate <=> NADPH + NH3 + 2-Oxoglutarate + H+ | cytosol | 1.4.1.3, 1.4.1.4 | tsg:HLK68_08245 or alq:C7Y71_011710 | -
rxn30618_c: ASNN | H2O + L-Asparagine => NH3 + L-Aspartate | cytosol | 3.5.1.1, 3.5.1.38 | tsg:HLK68_11300 or ftm:FTM_1406 or tsg:HLK68_12605 | -
rxn00279_c: L-Aspartate 4-Carboxy-Lyase (L-Alanine-Forming) | L-Aspartate + H+ => CO2 + L-Alanine | cytosol | 4.1.1.12 | tsg:HLK68_09170 or tsg:HLK68_11245 | -
rxn32557_c: Alanine--Glyoxylate Aminotransferase | L-Alanine + Glyoxalate <=> Pyruvate + Glycine | cytosol | 2.6.1.44 | tsg:HLK68_00345 or labt:FIU93_01325 | -
rxn00340_c: L-Aspartate:ammonia ligase (AMP-forming) | ATP + NH3 + L-Aspartate => PPi + AMP + 2 H+ + L-Asparagine | cytosol | 6.3.1.1, 6.3.5.4 | tsg:HLK68_05130 | -

Genes: tsg:HLK68_03735, tsg:HLK68_03730, haxi:HAALTHF_04080n, asac:ATHSA_1101, tsg:HLK68_05720, tsg:HLK68_00345, labt:FIU93_01325, tsg:HLK68_01175, tur:AT726_02545, tsg:HLK68_12590, tsg:HLK68_11300, ftm:FTM_1406, tsg:HLK68_12605, tsg:HLK68_03670, tsg:HLK68_09170, tsg:HLK68_11245, tsg:HLK68_08245, alq:C7Y71_011710, tsg:HLK68_05130, sbf:JCM31447_02640